Pentose and glucuronate interconversions - Microbacterium sp. SGAir0570
KEGG pathway mics00040
Organism: Microbacterium sp. SGAir0570 (Prokaryotes > Bacteria > Actinomycetota > Microbacterium)
Derived from the reference map by orthology, which does not show that the pathway is active here.
Class: Metabolism > Carbohydrate metabolism

## Reactions
* UDP-glucose <=> UDP-glucuronate. UDP-glucose + H2O + 2 NAD+ <=> UDP-glucuronate + 2 NADH + 2 H+ (R00286, EC 1.1.1.22). Catalysed by UDPglucose 6-dehydrogenase: C1N74_13725.
* Xylitol <=> D-Xylulose. Xylitol + NAD+ <=> D-Xylulose + NADH + H+ (R01896, EC 1.1.1.14). Catalysed by L-iditol 2-dehydrogenase: C1N74_10085.
* D-Xylulose <=> D-Xylulose 5-phosphate. ATP + D-Xylulose <=> ADP + D-Xylulose 5-phosphate (R01639, EC 2.7.1.17). Catalysed by xylulokinase: xylB (C1N74_14470), C1N74_15470.
* D-Glucose 1-phosphate => UDP-glucose. UTP + D-Glucose 1-phosphate <=> Diphosphate + UDP-glucose (R00289, EC 2.7.7.9). Catalysed by UTP--glucose-1-phosphate uridylyltransferase: galU (C1N74_09960).
* 3-Dehydro-L-gulonate => 3-Dehydro-L-gulonate 6-phosphate. 3-Dehydro-L-gulonate + ATP <=> 3-Dehydro-L-gulonate 6-phosphate + ADP (R07127, EC 2.7.1.53). Catalysed by L-xylulokinase: C1N74_15155.
* L-Xylulose <=> L-Xylulose 5-phosphate. ATP + L-Xylulose <=> ADP + L-Xylulose 5-phosphate (R01901, EC 2.7.1.53). Catalysed by L-xylulokinase: C1N74_15155.
* L-Xylulose <=> L-Xylulose 1-phosphate. ATP + L-Xylulose <=> ADP + L-Xylulose 1-phosphate (R01902, EC 2.7.1.5). Catalysed by rhamnulokinase: C1N74_02535.
* L-Xylulose <=> L-Lyxose (R01906, EC 5.3.1.-). Catalysed by L-rhamnose isomerase / sugar isomerase: rhaI (C1N74_02555).
* 2,5-Dioxopentanoate => 2-Oxoglutarate. 2,5-Dioxopentanoate + NAD+ + H2O <=> 2-Oxoglutarate + NADH + H+ (R11768, EC 1.2.1.-). Catalysed by alpha-ketoglutaric semialdehyde dehydrogenase: C1N74_01675.
* D-Xylose <=> D-Xylulose (R01432, EC 5.3.1.5). Catalysed by xylose isomerase: C1N74_14475.
* Xylitol => D-Xylose. Xylitol + Oxygen <=> D-Xylose + Hydrogen peroxide (R07152, EC 1.1.3.41). Catalysed by alditol oxidase: C1N74_03445.
* 5-Dehydro-4-deoxy-D-glucuronate <=> (4S)-4,6-Dihydroxy-2,5-dioxohexanoate (R04383, EC 5.3.1.17). Catalysed by 4-deoxy-L-threo-5-hexosulose-uronate ketol-isomerase: C1N74_03030.
* 2-Dehydro-3-deoxy-D-gluconate <=> (4S)-4,6-Dihydroxy-2,5-dioxohexanoate. 2-Dehydro-3-deoxy-D-gluconate + NAD+ <=> (4S)-4,6-Dihydroxy-2,5-dioxohexanoate + NADH + H+ (R01542, EC 1.1.1.127). Catalysed by 2-dehydro-3-deoxy-D-gluconate 5-dehydrogenase: kduD (C1N74_03025).
* D-Ribulose 5-phosphate <=> D-Xylulose 5-phosphate (R01529, EC 5.1.3.1). Catalysed by ribulose-phosphate 3-epimerase: rpe (C1N74_08660).
* L-Arabinose <=> L-Ribulose (R01761, EC 5.3.1.4). Catalysed by L-arabinose isomerase: C1N74_03410.
* L-Ribulose 5-phosphate <=> D-Xylulose 5-phosphate (R05850, EC 5.1.3.4). Catalysed by L-ribulose-5-phosphate 4-epimerase: C1N74_09675, C1N74_13830.
